Reactions with no subsystem in Streptomyces coelicolor A3(2) (part 1 of 4)
Subsystem of modelS_change4_glutamate_glutamine_130917_rev_GLUDxi_GLUDyi (tjasakumelj/gem_sco), a genome-scale metabolic model of Streptomyces coelicolor A3(2). It holds 617 reactions and 349 genes.

- (S)-Hemiketal -> H2O + (S)-DNPA in the cytoplasm. actVI dehydratase, encoded by SCO5071 or SCO5072 or SCO5074.
- NADPH + H+ + (S)-DNPA -> NADP+ + 6-Deoxydihydrokalafungin in the cytoplasm. actVI oxidoreductase, encoded by SCO5023 or SCO5075.
- 6-Deoxydihydrokalafungin + O2 -> H2O + Dihydrokalafungin in the cytoplasm. actVA-5/actVB monooxygenase, encoded by (SCO5080 and SCO5092) or SCO5081.
- 1,4-alpha-D-glucan -> Maltohexaose in the extracellular. alpha-amylase, encoded by SCO2226.
- Maltohexaose + H2O -> D-Glucose + Maltopentaose in the extracellular. Maltodextrin glucosidase (maltohexaose), encoded by SCO7019 or SCO7020.
- H2O + Maltopentaose -> D-Glucose + Maltotetraose in the extracellular. Maltodextrin glucosidase (maltopentaose), encoded by SCO7019 or SCO7020.
- H2O + Maltotetraose -> Maltotriose + D-Glucose in the extracellular. Maltodextrin glucosidase (maltotetraose), encoded by SCO7019 or SCO7020.
- H2O + Cellobiose -> 2 D-Glucose in the cytoplasm. b-glucosidase (cellobiose), encoded by SCO0293 or SCO0458 or SCO1059 or SCO2531 or SCO2798 or SCO5685 or SCO6597 or SCO6604 or SCO7031 or SCO7558.
- NAD+ + D-Glucose -> H+ + NADH + D-Glucono-1,5-lactone in the cytoplasm. glucose 1-dehydrogenase, encoded by SCO1335.
- H2O + D-Glucono-1,5-lactone <-> H+ + D-Gluconate in the cytoplasm. gluconolactonase, encoded by SCO0524.
- beta-D-glucose <-> D-Glucose in the cytoplasm. Aldose 1-epimerase, encoded by SCO2393 or SCO2407.
- NAD+ + D-Arabinitol -> H+ + NADH + D-Xylulose in the cytoplasm. D-arabinitol 4-dehydrogenase (NAD), no gene assigned.
- D-Xylulose <-> D-Lyxose in the cytoplasm. D-lyxose ketol-isomerase, no gene assigned.
- L-Lyxose <-> D-Lyxose in the cytoplasm. D-lyxose ketol-isomerase, no gene assigned.
- H2O + N,N'-diacetylchitobiose -> 2 N-Acetyl-D-glucosamine in the cytoplasm. diacetylchitobiose hydrolase, encoded by SCO2758 or SCO2786 or SCO2943 or SCO4860.
- N-Acetyl-D-glucosamine + UDP-N-acetyl-D-mannosamine + 25 CDPglycerol -> 26 H+ + UDP + 25 CMP + glycerol teichoic acid (n=25), unlinked, unsubstituted in the cytoplasm. glycerol teichoic acid synthesis (no sub, n=25), no gene assigned.
- 0.00266 CoA + 0.00274 NADPH + 0.002744 NADP+ + 71.6244 H2O + 0.003062 NADH + 0.003066 NAD+ + 0.60978 L-Alanine + 0.012379 Ammonium + 0.25085 L-Glutamate + 0.18343 L-Asparagine + 0.18599 L-Aspartate + 75.8105 ATP + 0.1418 L-Glutamine + 0.00258 Menaquinol 9 + 0.087643 Trehalose + 0.166453 UDPgalactose + 0.10035 GTP + 0.005085 S-Adenosyl-L-methionine + 0.022527 Putrescine + 0.55317 Glycine + 0.37332 L-Proline + 0.019494 1,5-Diaminopentane + 0.10195 L-Arginine + 0.002592 FAD + 0.004431 5-Methyltetrahydrofolate + 0.004581 5,6,7,8-Tetrahydrofolate + 0.21339 L-Serine + 0.26691 L-Threonine + 0.03275 L-Tryptophan + 0.17554 UTP + 0.083227 UDP-N-acetyl-D-glucosamine + 0.002198 Undecaprenyl diphosphate + 0.001286 Adenosylcobalamin + 0.008287 Pyridoxal 5'-phosphate + 0.008349 Biotin + 0.000674 Cu2+ + 0.001282 bis-molybdopterin guanine dinucleotide + 0.011698 [2Fe-2S] iron-sulfur cluster + 0.12059 L-Methionine + 0.08069 L-Cysteine + 2.4e-05 Co2+ + 0.006388 Fe2+ + 0.003306 Protoheme + 0.007428 Fe3+ + 0.005849 [4Fe-4S] iron-sulfur cluster + 0.005397 Riboflavin + 0.002427 Heme O + 0.002387 Heme A + 0.13226 CTP + 0.010787 Protein N6-(lipoyl)lysine + 7e-06 Molybdate + 0.00235 molybdopterin guanine dinucleotide + 0.00446 5,10-Methylenetetrahydrofolate + 0.004185 mycothiol (reduced) + 0.002236 Siroheme + 0.00481 Thiamine diphosphate + 0.06539 L-Tyrosine + 0.004126 Sulfate + 0.07991 L-Histidine + 0.24831 L-Isoleucine + 0.13981 L-Leucine + 0.0708 L-Lysine + 0.13521 L-Phenylalanine + 0.22152 L-Valine + 0.016297 dATP + 0.042326 dCTP + 0.016297 dGTP + 0.042326 dTTP + 0.000213 cardiolipin (isotetratetradecanoyl, iso-C14:0) + 0.00061 cardiolipin (isotetrapentadecanoyl, iso-C15:0) + 0.001055 cardiolipin (ante-isotetrapentadecanoyl, ante-iso-C15:0) + 0.001238 cardiolipin (isotetrahexadecanoyl, iso-C16:0) + 0.000451 cardiolipin (isotetraheptadecanoyl, iso-C17:0) + 0.00097 cardiolipin (ante-isotetraheptadecanoyl, ante-iso-C17:0) + 9.8e-05 cardiolipin (tetratetradecanoyl, n-C14:0) + 6.1e-05 cardiolipin (tetrapentadecanoyl, n-C15:0) + 0.000287 cardiolipin (tetrahexadec-9-enoyl, n-C16:1) + 0.001116 cardiolipin (tetrahexadecanoyl, n-C16:0) + 0.000764 phosphatidylethanolamine (diisotetradecanoyl, iso-C14:0) + 0.002184 phosphatidylethanolamine (diisopentadecanoyl, iso-C15:0) + 0.003778 phosphatidylethanolamine (diante-isopentadecanoyl, ante-iso-C15:0) + 0.004433 phosphatidylethanolamine (diisohexadecanoyl, iso-C16:0) + 0.001616 phosphatidylethanolamine (diisoheptadecanoyl, iso-C17:0) + 0.003472 phosphatidylethanolamine (diante-isoheptadecanoyl, ante-iso-C17:0) + 0.000349 phosphatidylethanolamine (ditetradecanoyl, n-C14:0) + 0.000218 phosphatidylethanolamine (dipentadecanoyl, n-C15:0) + 0.001026 phosphatidylethanolamine (dihexadec-9enoyl, n-C16:1) + 0.003997 phosphatidylethanolamine (dihexadecanoyl, n-C16:0) + 5.9e-05 phosphatidylinositol (diisotetradecanoyl, iso-C14:0) + 0.000169 phosphatidylinositol (diisopentadecanoyl, iso-C15:0) + 0.000293 phosphatidylinositol (diante-isopentadecanoyl, ante-iso-C15:0) + 0.000344 phosphatidylinositol (diisohexadecanoyl, iso-C16:0) + 0.000125 phosphatidylinositol (diisoheptadecanoyl, iso-C17:0) + 0.000269 phosphatidylinositol (diante-isoheptadecanoyl, ante-iso-C17:0) + 2.7e-05 phosphatidylinositol (ditetradecanoyl, n-C14:0) + 1.7e-05 phosphatidylinositol (dipentadecanoyl, n-C15:0) + 8e-05 phosphatidylinositol (dihexadec-9enoyl, n-C16:1) + 0.00031 phosphatidylinositol (dihexadecanoyl, n-C16:0) + 0.000149 1,2-diisotetradecanoyl-sn-glycerol 3-phosphate + 0.000425 1,2-diisopentadecanoyl-sn-glycerol 3-phosphate + 0.000735 1,2-diante-isopentadecanoyl-sn-glycerol 3-phosphate + 0.000863 1,2-diisohexadecanoyl-sn-glycerol 3-phosphate + 0.000314 1,2-diisoheptadecanoyl-sn-glycerol 3-phosphate + 0.000676 1,2-diante-isoheptadecanoyl-sn-glycerol 3-phosphate + 6.8e-05 1,2-ditetradecanoyl-sn-glycerol 3-phosphate + 4.2e-05 1,2-dipentadecanoyl-sn-glycerol 3-phosphate + 0.0002 1,2-dihexadec-9-enoyl-sn-glycerol 3-phosphate + 0.000778 1,2-dihexadecanoyl-sn-glycerol 3-phosphate + 0.000796 Triacylglycerol (triisotetradecanoyl, iso-C14:0) + 0.002273 Triacylglycerol (triisopentadecanoyl, iso-C15:0) + 0.003933 Triacylglycerol (triante-isopentadecanoyl, ante-iso-C15:0) + 0.004614 Triacylglycerol (triisohexadecanoyl, iso-C16:0) + 0.001682 Triacylglycerol (triisoheptadecanoyl, iso-C17:0) + 0.003614 Triacylglycerol (triante-isoheptadecanoyl, ante-iso-C17:0) + 0.000364 Triacylglycerol (tritetradecanoyl, n-C14:0) + 0.000227 Triacylglycerol (tripentadecanoyl, n-C15:0) + 0.001068 Triacylglycerol (trihexadec-9-enoyl, n-C16:1) + 0.00416 Triacylglycerol (trihexadecanoyl, n-C16:0) + 0.030136 two disacharide linked murein units, tetrapeptide corsslinked tetrapeptide (A2pm->D-ala) (middle of chain) + 0.02984 two linked disacharide tetrapeptide murein units (uncrosslinked, middle of chain) + 0.003536 glycerol teichoic acid (n=25), unlinked, unsubstituted + 0.003536 glycerol teichoic acid (n=25), unlinked, D-ala substituted + 0.003536 glycerol teichoic acid (n=25), unlinked, glucose substituted + 0.154187 Glycogen + 0.004309 10-Formyltetrahydrofolate + 0.013699 Spermidine + 0.009842 Spermine + 0.004952 Calcium + 0.004952 Chloride + 0.000658 Mn2+ + 0.008253 magnesium + 0.000307 nickel + 0.18569 potassium + 0.000324 Zinc -> 76.5855 H+ + 0.635847 Diphosphate + 75.7 ADP + 75.7 Phosphate + 0.24968 UDP in the cytoplasm. S. coelicolor biomass objective function - with 75.7 GAM estimate, no gene assigned.
- 25 D-Alanine + 25 ATP + N-Acetyl-D-glucosamine + UDP-N-acetyl-D-mannosamine + 25 CDPglycerol -> 26 H+ + 25 AMP + 25 Diphosphate + UDP + 25 CMP + glycerol teichoic acid (n=25), unlinked, D-ala substituted in the cytoplasm. glycerol techoic acid synthesis (D-ala, n=25), no gene assigned.
- N-Acetyl-D-glucosamine + 25 UDPglucose + UDP-N-acetyl-D-mannosamine + 25 CDPglycerol -> 51 H+ + 26 UDP + 25 CMP + glycerol teichoic acid (n=25), unlinked, glucose substituted in the cytoplasm. glycerol teichoic acid synthesis (n=25, glucose sub), no gene assigned.
- H+ + 5-Dehydro-4-deoxy-D-glucarate -> H2O + CO2 + 2,5-Dioxopentanoate in the cytoplasm. 5-dehydro-4-deoxyglucarate dehydratase, encoded by SCO1895 or SCO2543.
- H2O + Maltoheptaose -> Maltohexaose + D-Glucose in the extracellular. Maltodextrin glucosidase (maltoheptaose), encoded by SCO7019 or SCO7020.
- NAD+ + D-Mannitol -> H+ + NADH + D-Fructose in the cytoplasm. mannitol 2-dehydrogenase, no gene assigned.
- ATP + D-Fructose -> H+ + ADP + D-Fructose 1-phosphate in the cytoplasm. D-fructose 1-phosphotransferase, no gene assigned.
- H2O + Phenylacetyl-CoA -> CoA + H+ + Phenylacetic acid in the cytoplasm. phenylacetyl-CoA thioesterase, encoded by SCO7470.
- O2 + D-Sorbitol -> Hydrogen peroxide + D-Fructose in the cytoplasm. D-sorbitol oxidase, encoded by SCO6147.
- H2O + L-Arginine -> Ammonium + L-Citrulline in the cytoplasm. Arginine Deiminase, encoded by SCO0613 or SCO5975.
- 2 H+ + H2O + N-Carbamoylputrescine -> CO2 + Ammonium + Putrescine in the cytoplasm. N-carbamoylputrescine amidase, encoded by SCO6414.
- Carbamoyl phosphate + Ornithine -> H+ + Phosphate + L-Citrulline in the cytoplasm. ornithine carbamoyltransferase (irreversible), encoded by SCO5976.
- H+ + H2O + L-1-Pyrroline-3-hydroxy-5-carboxylate <-> L-4-Hydroxyglutamate semialdehyde in the cytoplasm. L-1-Pyrroline-3-hydroxy-5-carboxylate spontaneous conversion to L-4-Hydroxyglutamate semialdehyde, spontaneous (no gene).
- H+ + cis,cis-Butadiene-1,2,4-tricarboxylate -> 4-Carboxymuconolactone in the cytoplasm. 3-carboxy-cis,cis-muconate cycloisomerase, encoded by SCO6698.
- H+ + 4-Carboxymuconolactone -> CO2 + 5-Oxo-4,5-dihydrofuran-2-acetate in the cytoplasm. 4-carboxymuconolactone decarboxylase, encoded by SCO6339 or SCO6697 or SCO3871.
- CoA + ATP + Acetoacetate -> AMP + Diphosphate + Acetoacetyl-CoA in the cytoplasm. Acetoacetyl-CoA:acetate CoA-transferase, encoded by SCO1393.
- O2 + 3-(4-Hydroxyphenyl)pyruvate -> CO2 + (S)-4-Hydroxymandelate in the cytoplasm. 4-hydroxymandelate synthase, encoded by SCO3229.
- O2 + (S)-4-Hydroxymandelate -> Hydrogen peroxide + 4-Hydroxyphenylglyoxylate in the cytoplasm. 4-hydroxymandelate oxidase, encoded by SCO3228.
- L-Glutamate + 4-Hydroxyphenylglyoxylate <-> 2-Oxoglutarate + L-4-Hydroxyphenylglycine in the cytoplasm. 4-hydroxyphenylglycine aminotransferase, encoded by SCO3227.
- L-Asparagine + 3 L-Aspartate + 11 ATP + Glycine + trans-2,3-epoxyhexanoyl-CoA + L-4-Hydroxyphenylglycine + L-3-methylglutamic acid + L-Serine + L-Threonine + 2 L-Tryptophan -> CoA + 11 H+ + 11 AMP + 11 Diphosphate + calcium-dependent antibiotics intermediate 1 in the cytoplasm. calcium-dependent antibiotics non-ribosomal peptide synthetase, encoded by SCO3230 and SCO3231 and SCO3232.
- O2 + 2-Oxoglutarate + calcium-dependent antibiotics intermediate 1 -> CO2 + Succinate + calcium-dependent antibiotics intermediate 2 in the cytoplasm. asparagine oxygenase (calcium-dependent antibiotics), encoded by SCO3236.
- ATP + calcium-dependent antibiotics intermediate 2 -> H+ + ADP + calcium-dependent antibiotics 2b in the cytoplasm. 3-hydroxyasparagine phosphotransferase (calcium-dependent antibiotics), encoded by SCO3234.
- 2-Oxoglutarate + beta-Alanine <-> L-Glutamate + Malonate semialdehyde in the cytoplasm. 3-Aminopropanoate:2-oxoglutarate aminotransferase, encoded by SCO5676 or SCO7034 or SCO3622.
- L-Glutamate + 5-Methyltetrahydrofolate -> H+ + L-3-methylglutamic acid + 5,6,7,8-Tetrahydrofolate in the cytoplasm. glutamate-3-methyltransferase, encoded by SCO3215.
- H+ + 5,6,7,8-Tetrahydrofolate + S-Aminomethyldihydrolipoylprotein -> Ammonium + 5,10-Methylenetetrahydrofolate + Dihydrolipoylprotein in the cytoplasm. Aminomethyltransferase, encoded by SCO5472.
- NAD+ + Dihydrolipoylprotein -> H+ + NADH + Lipoylprotein in the cytoplasm. Dihydrolipoamide dehydrogenase, encoded by SCO0884 or SCO2180 or SCO4919.
- Glycine + Lipoylprotein -> CO2 + S-Aminomethyldihydrolipoylprotein in the cytoplasm. Glycine dehydrogenase (decarboxylating), encoded by SCO1378.
- NADPH + 2 H+ + 5,10-Methylenetetrahydrofolate -> NADP+ + 5-Methyltetrahydrofolate in the cytoplasm. Methylenetetrahydrofolate reductase (NADPH), encoded by SCO2103.
- L-Glutamate + ATP + 5,6,7,8-Tetrahydrofolate -> ADP + Phosphate + THF-L-glutamate in the cytoplasm. tetrahydrofolate synthase, encoded by SCO2614.
- L-Glutamate + ATP + UDP-N-acetylmuramoyl-L-alanine -> H+ + ADP + Phosphate + UDP-N-acetylmuramoyl-L-alanyl-D-glutamate in the cytoplasm. UDP-N-acetylmuramoylalanine--D-glutamate ligase, encoded by SCO2086.
- H2O + ATP + L-Glutamine + Malonyl-[acyl-carrier protein] <-> 2 H+ + L-Glutamate + AMP + Diphosphate + Malonamoyl-[acyl-carrier protein] in the cytoplasm. malonyl-[acyl-carrier protein]:L-glutamine amido-ligase (AMP-forming), no gene assigned.
- 8 Malonyl-CoA + 8 H+ + Malonamoyl-[acyl-carrier protein] <-> 8 CoA + 8 CO2 + 18-Carbamoyl-3,5,7,9,11,13,15,17-octaoxooctadecanoyl-[acp] in the cytoplasm. malonyl-CoA:malonamoyl-[acyl-carrier protein] malonyltransferase, encoded by SCO5087 and SCO5088.
- 5-dehydro-2-deoxy-D-gluconate 6-phosphate <-> Malonate semialdehyde + Dihydroxyacetone phosphate in the cytoplasm. 5-dehydro-2-deoxyphosphogluconate aldolase, no gene assigned.
- L-Glutamine + Dihydroxyacetone phosphate + D-Ribulose 5-phosphate -> H+ + 3 H2O + L-Glutamate + Phosphate + Pyridoxal 5'-phosphate in the cytoplasm. Pyridoxal 5-phosphate synthase, encoded by SCO1522 and SCO1523.
- H2O + NAD+ + Malonate semialdehyde -> 2 H+ + NADH + Malonate in the cytoplasm. malonate-semialdehyde dehydrogenase, no gene assigned.
- CoA + NADP+ + 2-Oxoglutarate -> NADPH + CO2 + Succinyl-CoA in the cytoplasm. 2-Oxogluterate dehydrogenase (NADP via ferredoxin), encoded by ((SCO4594 and SCO4595) or (SCO6269 and SCO6270)) and SCO0681.
- H+ + Succinyl-CoA + Glycine -> CoA + CO2 + 5-Amino-4-oxopentanoate in the cytoplasm. 5-aminolevulinate synthase, no gene assigned.
- NADPH + H+ + Ammonium + 2-Oxoglutarate -> NADP+ + H2O + L-Glutamate in the cytoplasm. GLUDyi, encoded by SCO4683.
- NADPH + H+ + 2-Oxoglutarate + L-Glutamine -> NADP+ + 2 L-Glutamate in the cytoplasm. glutamate synthase (NADPH), encoded by SCO1977 or (SCO2025 and SCO2026).
- Menaquinone 9 + (S)-4-Hydroxymandelate -> Menaquinol 9 + 4-Hydroxyphenylglyoxylate in the cytoplasm. 4-hydroxymandelate oxidase, encoded by SCO3228.
- Menaquinol 9 + Fumarate -> Menaquinone 9 + Succinate in the cytoplasm. fumarate reductase (menaquione-9), encoded by SCO0923 and SCO0922 and SCO0924.
- Menaquinone 9 + L-Lactate -> Pyruvate + Menaquinol 9 in the cytoplasm. L-Lactate dehydrogenase (menaquinone), encoded by SCO0763 or (SCO0815 and SCO0816 and SCO0817).
- H2O + Pyruvate + ATP -> 2 H+ + AMP + Phosphate + Phosphoenolpyruvate in the cytoplasm. Pyruvate,water dikinase, encoded by SCO0208.
- H+ + Phosphoenolpyruvate + chorismate + Inosine -> H2O + CO2 + Pyruvate + Phosphate + futalosine in the cytoplasm. chorismate futalosine-lyase, encoded by SCO4506.
- H2O + futalosine -> de-Hypoxanthine futalosine + Hypoxanthine in the cytoplasm. futalosine hydrolase, encoded by SCO4327.
- NAD+ + de-Hypoxanthine futalosine -> H+ + NADH + Cyclic de-hypoxanthine futalosine in the cytoplasm. de-hypoxanthine futalosine synthase, encoded by SCO4550.
- H2O + Pyruvate + Ubiquinone -> CO2 + Acetate + ubiquinol-8 in the cytoplasm. Pyruvate dehydrogenase (cytochrome), encoded by SCO6155 or SCO7412.
- Hydrogen sulfide + O-Acetyl-L-homoserine <-> H+ + Acetate + L-Homocysteine in the cytoplasm. O-acetylhomoserine (thiol)-lyase, encoded by SCO1294 or SCO4958.
- L-Cysteine + O-Acetyl-L-homoserine <-> H+ + Acetate + L-Cystathionine in the cytoplasm. cystathionine gamma-synthase, encoded by SCO1294 or SCO4958.
- Pyruvate + 4-Aminobutanoate -> L-Alanine + Succinic semialdehyde in the cytoplasm. 4-aminobutyrate aminotransferase, encoded by SCO5676 or SCO7034.
- H2O + NAD+ + Succinic semialdehyde -> 2 H+ + NADH + Succinate in the cytoplasm. Succinate-semialdehyde dehydrogenase (NAD(P)+), encoded by SCO1204 or SCO4780 or SCO7035.
- H+ + Pyruvate + lipoamide -> CO2 + S-Acetyldihydrolipoamide in the cytoplasm. pyruvate dehydrogenase (acetyl-transferring), encoded by SCO2183 or SCO2371 or SCO7124 or SCO1269 or SCO1270 or SCO3816 or SCO3817 or SCO3830 or SCO3831.
- Menaquinone 9 + 2-Methylbutanoyl-CoA -> Menaquinol 9 + trans-2-Methylbut-2-enoyl-CoA in the cytoplasm. Butyryl-CoA dehydrogenase, encoded by SCO1690 or SCO2774 or SCO6787.
- Menaquinone 9 + Isovaleryl-CoA -> Menaquinol 9 + 3-Methylbut-2-enoyl-CoA in the cytoplasm. Butyryl-CoA dehydrogenase, encoded by SCO1690 or SCO2774 or SCO6787.
- Menaquinone 9 + Isobutyryl-CoA -> Menaquinol 9 + 2-Methylprop-2-enoyl-CoA in the cytoplasm. Butyryl-CoA dehydrogenase, encoded by SCO1690 or SCO2774 or SCO6787.
- L-Aspartate + Menaquinone 9 -> Menaquinol 9 + Iminoaspartate in the cytoplasm. L-aspartate oxidase, encoded by SCO3382.
- H+ + Malonyl-[acyl-carrier protein] + Ante-isovaleryl-ACP (ante-iso-C5:0ACP) -> CO2 + 3-Oxoante-isoheptanoyl-[acyl-carrier protein] + acyl carrier protein in the cytoplasm. 3-oxoacyl-[acyl-carrier-protein] synthase (ante-iso-C7:0), encoded by SCO0548 or SCO2390 or SCO1266.
- NADPH + H+ + 3-Oxoante-isoheptanoyl-[acyl-carrier protein] <-> NADP+ + (R)-3-Hydroxyante-isoheptanoyl-[acyl-carrier protein] in the cytoplasm. 3-oxoacyl-[acyl-carrier-protein] reductase (ante-iso-C7:0), encoded by SCO1815 or SCO1345 or SCO1346 or SCO4501 or SCO1831 or SCO4681 or SCO0330.
- (R)-3-Hydroxyante-isoheptanoyl-[acyl-carrier protein] -> H2O + trans-ante-isohep-2-enoyl-[acyl-carrier protein] in the cytoplasm. 3-hydroxyacyl-[acyl-carrier-protein] dehydratase (ante-iso-C7:0), no gene assigned.
- H+ + NADH + trans-ante-isohep-2-enoyl-[acyl-carrier protein] -> NAD+ + Ante-isoheptanoyl-ACP (ante-iso-C7:0ACP) in the cytoplasm. enoyl-[acyl-carrier-protein] reductase (NADH) (ante-iso-C7:0), encoded by SCO1814.
- H+ + Malonyl-[acyl-carrier protein] + Ante-isoheptanoyl-ACP (ante-iso-C7:0ACP) -> CO2 + 3-Oxoante-isononanoyl-[acyl-carrier protein] + acyl carrier protein in the cytoplasm. 3-oxoacyl-[acyl-carrier-protein] synthase (ante-iso-C9:0), encoded by SCO0548 or SCO2390 or SCO1266.
- NADPH + H+ + 3-Oxoante-isononanoyl-[acyl-carrier protein] <-> NADP+ + (R)-3-Hydroxyante-isononanoyl-[acyl-carrier protein] in the cytoplasm. 3-oxoacyl-[acyl-carrier-protein] reductase (ante-iso-C9:0), encoded by SCO1815 or SCO1345 or SCO1346 or SCO4501 or SCO1831 or SCO4681 or SCO0330.
- (R)-3-Hydroxyante-isononanoyl-[acyl-carrier protein] -> H2O + trans-ante-isonon-2-enoyl-[acyl-carrier protein] in the cytoplasm. 3-hydroxyacyl-[acyl-carrier-protein] dehydratase (ante-iso-C9:0), no gene assigned.
- H+ + NADH + trans-ante-isonon-2-enoyl-[acyl-carrier protein] -> NAD+ + Ante-isononanoyl-ACP (ante-iso-C9:0ACP) in the cytoplasm. enoyl-[acyl-carrier-protein] reductase (NADH) (ante-iso-C9:0), encoded by SCO1814.
- H+ + Malonyl-[acyl-carrier protein] + Ante-isononanoyl-ACP (ante-iso-C9:0ACP) -> CO2 + 3-Oxoante-isoundecanoyl-[acyl-carrier protein] + acyl carrier protein in the cytoplasm. 3-oxoacyl-[acyl-carrier-protein] synthase (ante-iso-C11:0), encoded by SCO0548 or SCO2390 or SCO1266.
- NADPH + H+ + 3-Oxoante-isoundecanoyl-[acyl-carrier protein] <-> NADP+ + (R)-3-Hydroxyante-isoundecanoyl-[acyl-carrier protein] in the cytoplasm. 3-oxoacyl-[acyl-carrier-protein] reductase (ante-iso-C11:0), encoded by SCO1815 or SCO1345 or SCO1346 or SCO4501 or SCO1831 or SCO4681 or SCO0330.
- (R)-3-Hydroxyante-isoundecanoyl-[acyl-carrier protein] -> H2O + trans-ante-isoundec-2-enoyl-[acyl-carrier protein] in the cytoplasm. 3-hydroxyacyl-[acyl-carrier-protein] dehydratase (ante-iso-C11:0), no gene assigned.
- H+ + NADH + trans-ante-isoundec-2-enoyl-[acyl-carrier protein] -> NAD+ + Ante-isoundecanoyl-ACP (ante-iso-C11:0ACP) in the cytoplasm. enoyl-[acyl-carrier-protein] reductase (NADH) (ante-iso-C11:0), encoded by SCO1814.
- H+ + Malonyl-[acyl-carrier protein] + Ante-isoundecanoyl-ACP (ante-iso-C11:0ACP) -> CO2 + 3-Oxoante-isotridecanoyl-[acyl-carrier protein] + acyl carrier protein in the cytoplasm. 3-oxoacyl-[acyl-carrier-protein] synthase (ante-iso-C13:0), encoded by SCO0548 or SCO2390 or SCO1266.
- NADPH + H+ + 3-Oxoante-isotridecanoyl-[acyl-carrier protein] <-> NADP+ + (R)-3-Hydroxyante-isotridecanoyl-[acyl-carrier protein] in the cytoplasm. 3-oxoacyl-[acyl-carrier-protein] reductase (ante-iso-C13:0), encoded by SCO1815 or SCO1345 or SCO1346 or SCO4501 or SCO1831 or SCO4681 or SCO0330.
- (R)-3-Hydroxyante-isotridecanoyl-[acyl-carrier protein] -> H2O + trans-ante-isotridec-2-enoyl-[acyl-carrier protein] in the cytoplasm. 3-hydroxyacyl-[acyl-carrier-protein] dehydratase (ante-iso-C13:0), no gene assigned.
- H+ + NADH + trans-ante-isotridec-2-enoyl-[acyl-carrier protein] -> NAD+ + Ante-isotridecanoyl-ACP (ante-iso-C13:0ACP) in the cytoplasm. enoyl-[acyl-carrier-protein] reductase (NADH) (ante-iso-C13:0), encoded by SCO1814.
- H+ + Malonyl-[acyl-carrier protein] + Ante-isotridecanoyl-ACP (ante-iso-C13:0ACP) -> CO2 + 3-Oxoante-isopentadecanoyl-[acyl-carrier protein] + acyl carrier protein in the cytoplasm. 3-oxoacyl-[acyl-carrier-protein] synthase (ante-iso-C15:0), encoded by SCO0548 or SCO2390 or SCO1266.
- NADPH + H+ + 3-Oxoante-isopentadecanoyl-[acyl-carrier protein] <-> NADP+ + (R)-3-Hydroxyante-isopentadecanoyl-[acyl-carrier protein] in the cytoplasm. 3-oxoacyl-[acyl-carrier-protein] reductase (ante-iso-C15:0), encoded by SCO1815 or SCO1345 or SCO1346 or SCO4501 or SCO1831 or SCO4681 or SCO0330.
- (R)-3-Hydroxyante-isopentadecanoyl-[acyl-carrier protein] -> H2O + trans-ante-isopentadec-2-enoyl-[acyl-carrier protein] in the cytoplasm. 3-hydroxyacyl-[acyl-carrier-protein] dehydratase (ante-iso-C15:0), no gene assigned.
- H+ + NADH + trans-ante-isopentadec-2-enoyl-[acyl-carrier protein] -> NAD+ + Ante-isopentadecanoyl-ACP (ante-iso-C15:0ACP) in the cytoplasm. enoyl-[acyl-carrier-protein] reductase (NADH) (ante-iso-C15:0), encoded by SCO1814.
- H+ + Malonyl-[acyl-carrier protein] + Ante-isopentadecanoyl-ACP (ante-iso-C15:0ACP) -> CO2 + 3-Oxoante-isoheptadecanoyl-[acyl-carrier protein] + acyl carrier protein in the cytoplasm. 3-oxoacyl-[acyl-carrier-protein] synthase (ante-iso-C17:0), encoded by SCO0548 or SCO2390 or SCO1266.
- NADPH + H+ + 3-Oxoante-isoheptadecanoyl-[acyl-carrier protein] <-> NADP+ + (R)-3-Hydroxyante-isoheptadecanoyl-[acyl-carrier protein] in the cytoplasm. 3-oxoacyl-[acyl-carrier-protein] reductase (ante-iso-C17:0), encoded by SCO1815 or SCO1345 or SCO1346 or SCO4501 or SCO1831 or SCO4681 or SCO0330.
- (R)-3-Hydroxyante-isoheptadecanoyl-[acyl-carrier protein] -> H2O + trans-ante-isoheptadec-2-enoyl-[acyl-carrier protein] in the cytoplasm. 3-hydroxyacyl-[acyl-carrier-protein] dehydratase (ante-iso-C17:0), no gene assigned.
- H+ + NADH + trans-ante-isoheptadec-2-enoyl-[acyl-carrier protein] -> NAD+ + Ante-isoheptadecanoyl-ACP (ante-iso-C17:0ACP) in the cytoplasm. enoyl-[acyl-carrier-protein] reductase (NADH) (ante-iso-C17:0), encoded by SCO1814.
- H+ + Phosphate + Ante-isoheptadecanoyl-ACP (ante-iso-C17:0ACP) -> acyl carrier protein + Ante-isoheptadecanoyl-phosphate (ante-iso-C17:0) in the cytoplasm. acyl-(acyl carrier protein):phosphate acyltransferase (ante-iso-C17:0), no gene assigned.
- Butanoyl-CoA + acyl carrier protein <-> CoA + Butyryl-ACP (n-C4:0ACP) in the cytoplasm. Butyryl-CoA-ACP transacylase, encoded by (SCO1271 or SCO2388 or SCO6564) and (SCO2389 or SCO0549 or SCO1267 or SCO1272).
- Propanoyl-CoA + acyl carrier protein <-> CoA + Propionyl-ACP (n-C3:0ACP) in the cytoplasm. Propionyl-CoA-ACP transacylase, encoded by (SCO1271 or SCO2388 or SCO6564) and (SCO2389 or SCO0549 or SCO1267 or SCO1272).
- H+ + Malonyl-[acyl-carrier protein] + Propionyl-ACP (n-C3:0ACP) -> CO2 + 3-Oxopentanoyl-[acyl-carrier protein] + acyl carrier protein in the cytoplasm. 3-oxoacyl-[acyl-carrier-protein] synthase (n-C5:0), encoded by SCO0548 or SCO2390 or SCO1266.
- NADPH + H+ + 3-Oxopentanoyl-[acyl-carrier protein] <-> NADP+ + (R)-3-Hydroxypentanoyl-[acyl-carrier protein] in the cytoplasm. 3-oxoacyl-[acyl-carrier-protein] reductase (n-C5:0), encoded by SCO1815 or SCO1345 or SCO1346 or SCO4501 or SCO1831 or SCO4681 or SCO0330.
- (R)-3-Hydroxypentanoyl-[acyl-carrier protein] -> H2O + trans-pent-2-enoyl-[acyl-carrier protein] in the cytoplasm. 3-hydroxyacyl-[acyl-carrier-protein] dehydratase (n-C5:0), no gene assigned.
- H+ + NADH + trans-pent-2-enoyl-[acyl-carrier protein] -> NAD+ + Pentanoyl-ACP (n-C5:0ACP) in the cytoplasm. enoyl-[acyl-carrier-protein] reductase (NADH) (n-C5:0), encoded by SCO1814.
- H+ + Malonyl-[acyl-carrier protein] + Pentanoyl-ACP (n-C5:0ACP) -> CO2 + 3-Oxoheptanoyl-[acyl-carrier protein] + acyl carrier protein in the cytoplasm. 3-oxoacyl-[acyl-carrier-protein] synthase (n-C7:0), encoded by SCO0548 or SCO2390 or SCO1266.
- NADPH + H+ + 3-Oxoheptanoyl-[acyl-carrier protein] <-> NADP+ + (R)-3-Hydroxyheptanoyl-[acyl-carrier protein] in the cytoplasm. 3-oxoacyl-[acyl-carrier-protein] reductase (n-C7:0), encoded by SCO1815 or SCO1345 or SCO1346 or SCO4501 or SCO1831 or SCO4681 or SCO0330.
- (R)-3-Hydroxyheptanoyl-[acyl-carrier protein] -> H2O + trans-hep-2-enoyl-[acyl-carrier protein] in the cytoplasm. 3-hydroxyacyl-[acyl-carrier-protein] dehydratase (n-C7:0), no gene assigned.
- H+ + NADH + trans-hep-2-enoyl-[acyl-carrier protein] -> NAD+ + Heptanoyl-ACP (n-C7:0ACP) in the cytoplasm. enoyl-[acyl-carrier-protein] reductase (NADH) (n-C7:0), encoded by SCO1814.
- H+ + Malonyl-[acyl-carrier protein] + Heptanoyl-ACP (n-C7:0ACP) -> CO2 + 3-Oxononanoyl-[acyl-carrier protein] + acyl carrier protein in the cytoplasm. 3-oxoacyl-[acyl-carrier-protein] synthase (n-C9:0), encoded by SCO0548 or SCO2390 or SCO1266.
- NADPH + H+ + 3-Oxononanoyl-[acyl-carrier protein] <-> NADP+ + (R)-3-Hydroxynonanoyl-[acyl-carrier protein] in the cytoplasm. 3-oxoacyl-[acyl-carrier-protein] reductase (n-C9:0), encoded by SCO1815 or SCO1345 or SCO1346 or SCO4501 or SCO1831 or SCO4681 or SCO0330.
- (R)-3-Hydroxynonanoyl-[acyl-carrier protein] -> H2O + trans-non-2-enoyl-[acyl-carrier protein] in the cytoplasm. 3-hydroxyacyl-[acyl-carrier-protein] dehydratase (n-C9:0), no gene assigned.
- H+ + NADH + trans-non-2-enoyl-[acyl-carrier protein] -> NAD+ + Nonanoyl-ACP (n-C9:0ACP) in the cytoplasm. enoyl-[acyl-carrier-protein] reductase (NADH) (n-C9:0), encoded by SCO1814.
- H+ + Malonyl-[acyl-carrier protein] + Nonanoyl-ACP (n-C9:0ACP) -> CO2 + 3-Oxoundecanoyl-[acyl-carrier protein] + acyl carrier protein in the cytoplasm. 3-oxoacyl-[acyl-carrier-protein] synthase (n-C11:0), encoded by SCO0548 or SCO2390 or SCO1266.
- NADPH + H+ + 3-Oxoundecanoyl-[acyl-carrier protein] <-> NADP+ + (R)-3-Hydroxyundecanoyl-[acyl-carrier protein] in the cytoplasm. 3-oxoacyl-[acyl-carrier-protein] reductase (n-C11:0), encoded by SCO1815 or SCO1345 or SCO1346 or SCO4501 or SCO1831 or SCO4681 or SCO0330.
- (R)-3-Hydroxyundecanoyl-[acyl-carrier protein] -> H2O + trans-undec-2-enoyl-[acyl-carrier protein] in the cytoplasm. 3-hydroxyacyl-[acyl-carrier-protein] dehydratase (n-C11:0), no gene assigned.
- H+ + NADH + trans-undec-2-enoyl-[acyl-carrier protein] -> NAD+ + Undecanoyl-ACP (n-C11:0ACP) in the cytoplasm. enoyl-[acyl-carrier-protein] reductase (NADH) (n-C11:0), encoded by SCO1814.
- H+ + Malonyl-[acyl-carrier protein] + Undecanoyl-ACP (n-C11:0ACP) -> CO2 + 3-Oxotridecanoyl-[acyl-carrier protein] + acyl carrier protein in the cytoplasm. 3-oxoacyl-[acyl-carrier-protein] synthase (n-C13:0), encoded by SCO0548 or SCO2390 or SCO1266.
- NADPH + H+ + 3-Oxotridecanoyl-[acyl-carrier protein] <-> NADP+ + (R)-3-Hydroxytridecanoyl-[acyl-carrier protein] in the cytoplasm. 3-oxoacyl-[acyl-carrier-protein] reductase (n-C13:0), encoded by SCO1815 or SCO1345 or SCO1346 or SCO4501 or SCO1831 or SCO4681 or SCO0330.
- (R)-3-Hydroxytridecanoyl-[acyl-carrier protein] -> H2O + trans-tridec-2-enoyl-[acyl-carrier protein] in the cytoplasm. 3-hydroxyacyl-[acyl-carrier-protein] dehydratase (n-C13:0), no gene assigned.
- H+ + NADH + trans-tridec-2-enoyl-[acyl-carrier protein] -> NAD+ + Tridecanoyl-ACP (n-C13:0ACP) in the cytoplasm. enoyl-[acyl-carrier-protein] reductase (NADH) (n-C13:0), encoded by SCO1814.
- H+ + Malonyl-[acyl-carrier protein] + Tridecanoyl-ACP (n-C13:0ACP) -> CO2 + 3-Oxopentadecanoyl-[acyl-carrier protein] + acyl carrier protein in the cytoplasm. 3-oxoacyl-[acyl-carrier-protein] synthase (n-C15:0), encoded by SCO0548 or SCO2390 or SCO1266.
- NADPH + H+ + 3-Oxopentadecanoyl-[acyl-carrier protein] <-> NADP+ + (R)-3-Hydroxypentadecanoyl-[acyl-carrier protein] in the cytoplasm. 3-oxoacyl-[acyl-carrier-protein] reductase (n-C15:0), encoded by SCO1815 or SCO1345 or SCO1346 or SCO4501 or SCO1831 or SCO4681 or SCO0330.
- (R)-3-Hydroxypentadecanoyl-[acyl-carrier protein] -> H2O + trans-pentadec-2-enoyl-[acyl-carrier protein] in the cytoplasm. 3-hydroxyacyl-[acyl-carrier-protein] dehydratase (n-C15:0), no gene assigned.
- H+ + NADH + trans-pentadec-2-enoyl-[acyl-carrier protein] -> NAD+ + Pentadecanoyl-ACP (n-C15:0ACP) in the cytoplasm. enoyl-[acyl-carrier-protein] reductase (NADH) (n-C15:0), encoded by SCO1814.
- H+ + Malonyl-[acyl-carrier protein] + Pentadecanoyl-ACP (n-C15:0ACP) -> CO2 + 3-Oxoheptadecanoyl-[acyl-carrier protein] + acyl carrier protein in the cytoplasm. 3-oxoacyl-[acyl-carrier-protein] synthase (n-C17:0), encoded by SCO0548 or SCO2390 or SCO1266.
- NADPH + H+ + 3-Oxoheptadecanoyl-[acyl-carrier protein] <-> NADP+ + (R)-3-Hydroxyheptadecanoyl-[acyl-carrier protein] in the cytoplasm. 3-oxoacyl-[acyl-carrier-protein] reductase (n-C17:0), encoded by SCO1815 or SCO1345 or SCO1346 or SCO4501 or SCO1831 or SCO4681 or SCO0330.
- (R)-3-Hydroxyheptadecanoyl-[acyl-carrier protein] -> H2O + trans-heptadec-2-enoyl-[acyl-carrier protein] in the cytoplasm. 3-hydroxyacyl-[acyl-carrier-protein] dehydratase (n-C17:0), no gene assigned.
- H+ + NADH + trans-heptadec-2-enoyl-[acyl-carrier protein] -> NAD+ + Heptadecanoyl-ACP (n-C17:0ACP) in the cytoplasm. enoyl-[acyl-carrier-protein] reductase (NADH) (n-C17:0), encoded by SCO1814.
- H+ + Phosphate + Heptadecanoyl-ACP (n-C17:0ACP) -> acyl carrier protein + heptadecanoyl-phosphate (n-C17:0) in the cytoplasm. acyl-(acyl carrier protein):phosphate acyltransferase (C17:0), no gene assigned.
- Glycerol 3-phosphate + heptadecanoyl-phosphate (n-C17:0) -> H+ + Phosphate + 1-heptadecanoyl-sn-glycerol 3-phosphate in the cytoplasm. acyl-phosphate:glycerol-3-phosphate acyltransferase (C17:0), no gene assigned.
- Heptadecanoyl-ACP (n-C17:0ACP) + 1-heptadecanoyl-sn-glycerol 3-phosphate -> acyl carrier protein + 1,2-diheptadecanoyl-sn-glycerol 3-phosphate in the cytoplasm. 1-heptadecanoyl-sn-glycerol 3-phosphate O-acyltransferase (n-C17:0), encoded by SCO0920 or SCO1085 or SCO1228 or SCO1566 or SCO1759 or SCO2122.
- H+ + CTP + 1,2-diheptadecanoyl-sn-glycerol 3-phosphate -> Diphosphate + CDP-1,2-diheptadecanoylglycerol in the cytoplasm. CDP-diacylglycerol synthetase (n-C17:0), encoded by SCO5628.
- Phosphatidylglycerol (diheptadecanoyl, n-C17:0) + CDP-1,2-diheptadecanoylglycerol -> H+ + CMP + cardiolipin (tetraheptadecanoyl, n-C17:0) in the cytoplasm. cardiolipin synthase II (n-C17:0), encoded by SCO1389.
- 2 Phosphatidylglycerol (diheptadecanoyl, n-C17:0) <-> Glycerol + cardiolipin (tetraheptadecanoyl, n-C17:0) in the cytoplasm. cardiolipin synthase (n-C17:0), encoded by SCO7081.
- 2 Phosphatidylglycerol (ditetradec-7-enoyl, n-C14:1) <-> Glycerol + cardiolipin (tetratetradec-7-enoyl, n-C14:1) in the cytoplasm. cardiolipin synthase (n-C14:1), encoded by SCO7081.